Atrazine degradation in Campylobacter hominis (strain ATCC BAA-381 / LMG 19568 / NCTC 13146 / CH001A)
Subsystem of Path2Models BMID000000141160, a genome-scale metabolic model of Campylobacter hominis (strain ATCC BAA-381 / LMG 19568 / NCTC 13146 / CH001A). It holds 1 reaction and 1 gene.
The model assigns no subsystems; reactions are grouped by the KEGG pathway of their KEGG reaction, so a group may be only a fragment of its pathway. Arrows are two-way because the pipeline did not curate directions.

- H2O + deisopropylatrazine <=> H(+) + Cl(-) + 4-amino-6-(ethylamino)-1,3,5-triazin-2-ol in the intracellular. R05572 (EC 3.8.1.-), encoded by CHAB381_1212.